Nucleotides and nucleic acids in an organism or community that the file does not name
Subsystem of GCF_041226065.1 (pascalaldo/bigg_models_data), a genome-scale metabolic model of an organism or community that the file does not name. It holds 7 reactions and 3 genes.
The model file names no subsystems; reactions are grouped by the subsystem or pathway that their identifiers have in BiGG, VMH, KEGG or MetaCyc, so a group may be only a fragment of its pathway.

1. Deoxycytidine kinase (ADADir), EC 2.7.1.145, 2.7.1.213, 2.7.1.74
   ATP + Deoxycytidine → ADP + DCMP + H+  (cytosol)
   Genes: CLOINNGCF_041226065_08465

2. NAD kinase  GTP (NADK1), EC 2.7.1.23
   GTP + NAD+ → GDP + H+ + NADP+  (cytosol)
   Genes: CLOINNGCF_041226065_01740

3. NAD kinase  dATP (NADK2), EC 2.7.1.23
   DATP + NAD+ → DADP + H+ + NADP+  (cytosol)
   Genes: CLOINNGCF_041226065_01740

4. NAD kinase  dGTP (NADK3), EC 2.7.1.23
   DGTP + NAD+ → DGDP + H+ + NADP+  (cytosol)
   Genes: CLOINNGCF_041226065_01740

5. NAD kinase  dCTP (NADK4), EC 2.7.1.23
   DCTP + NAD+ → DCDP + H+ + NADP+  (cytosol)
   Genes: CLOINNGCF_041226065_01740

6. NAD kinase  dTTP (NADK5), EC 2.7.1.23
   DTTP + NAD+ → DTDP + H+ + NADP+  (cytosol)
   Genes: CLOINNGCF_041226065_01740

7. Phosphoribosylaminoimidazole synthetase (PRAIS_1), EC 6.3.3.1
   ATP + 2-(Formamido)-N1-(5-phospho-D-ribosyl)acetamidine → ADP + 5-amino-1-(5-phospho-D-ribosyl)imidazole + H+ + Phosphate  (cytosol)
   Genes: CLOINNGCF_041226065_01505

Genes: CLOINNGCF_041226065_08465, CLOINNGCF_041226065_01740, CLOINNGCF_041226065_01505